A KEGG organism pathway
Organism: Pseudomonas putida W619 (Prokaryotes > Bacteria > other Gammaproteobacteria > Pseudomonas)
The steps and any description are KEGG's general ones. This genome's genes are matched to them by orthology.

Genes:
  PputW619_1121: endonuclease III [K10773; EC 3.2.2.-, 4.2.99.18]
  PputW619_1054: uracil-DNA glycosylase [K03648; EC 3.2.2.27]
  PputW619_4922: A/G-specific adenine glycosylase [K03575; EC 3.2.2.31]
  PputW619_0609: methylpurine-DNA glycosylase (MPG) [K03652; EC 3.2.2.21]
  PputW619_0340: formamidopyrimidine-DNA glycosylase [K10563; EC 3.2.2.23, 4.2.99.18]
  PputW619_4478: DNA-3-methyladenine glycosylase II [K01247; EC 3.2.2.21]
  PputW619_0081: DNA-3-methyladenine glycosylase I [K01246; EC 3.2.2.20]
  PputW619_0180: exodeoxyribonuclease III Xth [K01142; EC 3.1.11.2]
  PputW619_2393: exodeoxyribonuclease III [K01142; EC 3.1.11.2]
  PputW619_2668: exodeoxyribonuclease III Xth [K01142; EC 3.1.11.2]
  PputW619_5105: DNA polymerase I [K02335; EC 2.7.7.7]
  PputW619_4142: single-stranded-DNA-specific exonuclease RecJ [K07462; EC 3.1.-.-]
  PputW619_0498: DNA ligase (NAD(+)) [K01972; EC 6.5.1.2]
  PputW619_3600: DNA ligase, NAD-dependent [K01972; EC 6.5.1.2]

Name of this pathway: Base excision repair - Pseudomonas putida W619
KEGG pathway ppw03410
Class: Genetic Information Processing > Replication and repair

Base excision repair (BER) is the predominant DNA damage repair pathway for the processing of small base lesions, derived from oxidation and alkylation damages. BER is normally defined as DNA repair initiated by lesion-specific DNA glycosylases and completed by either of the two sub-pathways: short-patch BER where only one nucleotide is replaced and long-patch BER where 2-13 nucleotides are replaced. Each sub-pathway of BER relies on the formation of protein complexes that assemble at the site of the DNA lesion and facilitate repair in a coordinated fashion. This process of complex formation appears to provide an increase in specificity and efficiency to the BER pathway, thereby facilitating the maintenance of genome integrity by preventing the accumulation of highly toxic repair intermediates.
